Tryptophan metabolism - Pectobacterium atrosepticum SCRI1043
KEGG pathway eca00380
Organism: Pectobacterium atrosepticum SCRI1043 (Prokaryotes > Bacteria > Enterobacteria > Pectobacterium)
The steps and any description are KEGG's general ones. This genome's genes are matched to them by orthology.
Class: Metabolism > Amino acid metabolism

Reactions
* 3-Hydroxyanthranilate => Cinnavalininate. 2 3-Hydroxyanthranilate + 4 Oxygen <=> Cinnavalininate + 2 Superoxide + 2 Hydrogen peroxide + 2 H+ (R02670, EC 1.11.1.21, 1.11.1.6). Catalysed by catalase: katA (ECA1216); catalase-peroxidase: katB (ECA1909).
* Indolepyruvate => Indole-3-acetaldehyde. Indolepyruvate <=> Indole-3-acetaldehyde + CO2 (R01974, EC 4.1.1.74). Catalysed by indolepyruvate decarboxylase: ipdC (ECA3605).
* 2-Oxoadipate => Glutaryl-CoA. 2-Oxoadipate + CoA + NAD+ <=> Glutaryl-CoA + CO2 + NADH + H+ (R01933, EC 1.2.1.-). Catalysed by dihydrolipoyl dehydrogenase: lpdA (ECA3787); 2-oxoglutarate dehydrogenase E2 component (dihydrolipoamide succinyltransferase): sucB (ECA1362).
* Crotonoyl-CoA => (S)-3-Hydroxybutanoyl-CoA. (S)-3-Hydroxybutanoyl-CoA <=> Crotonoyl-CoA + H2O (R03026, EC 4.2.1.17). Catalysed by 3-hydroxyacyl-CoA dehydrogenase / enoyl-CoA hydratase / 3-hydroxybutyryl-CoA epimerase: ECA3078; 3-hydroxyacyl-CoA dehydrogenase / enoyl-CoA hydratase / 3-hydroxybutyryl-CoA epimerase / enoyl-CoA isomerase: fadB (ECA0208).
* (S)-3-Hydroxybutanoyl-CoA => Acetoacetyl-CoA. (S)-3-Hydroxybutanoyl-CoA + NAD+ <=> Acetoacetyl-CoA + NADH + H+ (R01975, EC 1.1.1.35). Catalysed by 3-hydroxyacyl-CoA dehydrogenase / enoyl-CoA hydratase / 3-hydroxybutyryl-CoA epimerase: ECA3078; 3-hydroxyacyl-CoA dehydrogenase / enoyl-CoA hydratase / 3-hydroxybutyryl-CoA epimerase / enoyl-CoA isomerase: fadB.
* Acetoacetyl-CoA => Acetyl-CoA. 2 Acetyl-CoA <=> CoA + Acetoacetyl-CoA (R00238, EC 2.3.1.9). Catalysed by acetyl-CoA C-acetyltransferase: atoB (ECA1282).
